# Methane metabolism - Listeria monocytogenes SLCC7179 (serotype 3a)
KEGG pathway lmos00680
Organism: Listeria monocytogenes SLCC7179 (serotype 3a) (Prokaryotes > Bacteria > Bacilli > Listeria)
Genes are placed on KEGG's reference pathway by orthology. The organism may not use every step.
Class: Metabolism > Energy metabolism

Serine biosynthesis, glycerate-3P => serine (module M00020, partly present):
1. 3-Phospho-D-glycerate => 3-Phosphonooxypyruvate. 3-Phospho-D-glycerate + NAD+ <=> 3-Phosphonooxypyruvate + NADH + H+ (R01513, EC 1.1.1.95). Catalysed by D-3-phosphoglycerate dehydrogenase / 2-oxoglutarate reductase: LMOSLCC7179_2794.
2. 3-Phosphonooxypyruvate => O-Phospho-L-serine. O-Phospho-L-serine + 2-Oxoglutarate <=> 3-Phosphonooxypyruvate + L-Glutamate (R04173, EC 2.6.1.52). Catalysed by phosphoserine aminotransferase: serC (LMOSLCC7179_2795).
3. O-Phospho-L-serine => L-Serine. Reaction R00582. No gene is listed for this step.

Formaldehyde assimilation, ribulose monophosphate pathway (module M00345, partly present):
1. D-Ribulose 5-phosphate + Formaldehyde => D-arabino-Hex-3-ulose 6-phosphate. Reaction R05338. No gene is listed for this step.
2. D-arabino-Hex-3-ulose 6-phosphate => D-Fructose 6-phosphate. Reaction R05339. No gene is listed for this step.
3. D-Fructose 6-phosphate => D-Fructose 1,6-bisphosphate. ATP + D-Fructose 6-phosphate <=> ADP + D-Fructose 1,6-bisphosphate (R00756, EC 2.7.1.11). Catalysed by 6-phosphofructokinase 1: pfk (LMOSLCC7179_1545).
4. D-Fructose 1,6-bisphosphate <=> D-Glyceraldehyde 3-phosphate. D-Fructose 1,6-bisphosphate <=> Glycerone phosphate + D-Glyceraldehyde 3-phosphate (R01068, EC 4.1.2.13). Catalysed by fructose-bisphosphate aldolase, class II: LMOSLCC7179_0346, LMOSLCC7179_2109, LMOSLCC7179_2110.

Further reactions:
- Glycine => L-Serine. 5,10-Methylenetetrahydrofolate + Glycine + H2O <=> Tetrahydrofolate + L-Serine (R00945, EC 2.1.2.1). Catalysed by glycine hydroxymethyltransferase: glyA (LMOSLCC7179_2451).
- 2-Phospho-D-glycerate <=> Phosphoenolpyruvate. 2-Phospho-D-glycerate <=> Phosphoenolpyruvate + H2O (R00658, EC 4.2.1.11). Catalysed by enolase 1/2/3: eno (LMOSLCC7179_2366).
- Acetate <=> Acetyl phosphate. ATP + Acetate <=> ADP + Acetyl phosphate (R00315, EC 2.7.2.1). Catalysed by acetate kinase: ackA-1 (LMOSLCC7179_1135), ackA-2 (LMOSLCC7179_1555).
- Acetyl phosphate <=> Acetyl-CoA. Acetyl-CoA + Orthophosphate <=> CoA + Acetyl phosphate (R00230, EC 2.3.1.8). Catalysed by phosphate acetyltransferase: pta (LMOSLCC7179_2078).
- Acetate <=> Acetyl-CoA. ATP + Acetate + CoA <=> AMP + Diphosphate + Acetyl-CoA (R00235, EC 6.2.1.1). Catalysed by acetyl-CoA synthetase: acsA (LMOSLCC7179_2692).
- D-Fructose 1,6-bisphosphate => D-Fructose 6-phosphate. D-Fructose 1,6-bisphosphate + H2O <=> D-Fructose 6-phosphate + Orthophosphate (R00762, EC 3.1.3.11). Catalysed by fructose-1,6-bisphosphatase III: fbp (LMOSLCC7179_0806).
- L-Serine => 5,10-Methylenetetrahydromethanopterin. L-Serine + 5,6,7,8-Tetrahydromethanopterin <=> 5,10-Methylenetetrahydromethanopterin + Glycine + H2O (R09099, EC 2.1.2.1). Catalysed by glycine hydroxymethyltransferase: glyA.
- 2-Phospho-D-glycerate <=> 3-Phospho-D-glycerate (R01518, EC 5.4.2.11, 5.4.2.12). Catalysed by 2,3-bisphosphoglycerate-dependent phosphoglycerate mutase: gpm (LMOSLCC7179_2183); 2,3-bisphosphoglycerate-independent phosphoglycerate mutase: pgm (LMOSLCC7179_2367).
- Formate => CO2. Formate + NAD+ <=> H+ + CO2 + NADH (R00519, EC 1.17.1.9). Catalysed by formate dehydrogenase major subunit: fdhF (LMOSLCC7179_2499).
